AGORA2 Streptococcus sanguinis SK36: Glycerophospholipid metabolism (part 1 of 2)
Organism: Streptococcus sanguinis SK36
186 reactions and 20 genes.

1. 14-methyl-hexa-decanoyl-ACP[acyl-carrier-protein] transferase, EC 2.3.1.180
   14-methyl-hexa-decanoyl-ACP + Coenzyme A ⇌ acyl carrier protein + fa12coa,Anteiso-C17:0 CoA Anteisoheptadecanoyl-CoA  (cytosol)
   Genes: g.1182.peg.331

2. 2-methylbutanoyl-CoA[acyl-carrier-protein] transferase, EC 2.3.1.180
   2-methylbutanoyl-CoA(4-) + acyl carrier protein ⇌ 2-methylbutanoyl-ACP,2-methylbutyryl-ACP + Coenzyme A  (cytosol)
   Genes: g.1182.peg.331

3. 12-methyl-tetra-decanoyl-ACP[acyl-carrier-protein] transferase, EC 2.3.1.180
   12-methyl-tetra-decanoyl-ACP + Coenzyme A ⇌ acyl carrier protein + fa4coa,Anteiso-C15:0 CoA Anteisopentadecanoyl-CoA  (cytosol)
   Genes: g.1182.peg.331

4. 2-methylpropionyl-CoA[acyl-carrier-protein] transferase, EC 2.3.1.180
   acyl carrier protein + isobutyryl-CoA(4-) ⇌ 2-methylpropionyl-ACP,isobutyryl-ACP + Coenzyme A  (cytosol)
   Genes: g.1182.peg.331

5. 14-methyl-pentadecanoyl-ACP[acyl-carrier-protein] transferase, EC 2.3.1.180
   14-methyl-pentadecanoyl-ACP + Coenzyme A ⇌ acyl carrier protein + fa6coa,Iso-C16:0 CoA Isohexadecanoyl-CoA  (cytosol)
   Genes: g.1182.peg.331

6. 15-methyl-hexa-decanoyl-ACP[acyl-carrier-protein] transferase, EC 2.3.1.180
   15-methyl-hexa-decanoyl-ACP + Coenzyme A ⇌ acyl carrier protein + fa11coa, Iso-C17:0 CoA Isoheptadecanoyl-CoA  (cytosol)
   Genes: g.1182.peg.331

7. 13-methyl-tetra-decanoyl-ACP[acyl-carrier-protein] transferase, EC 2.3.1.180
   13-methyl-tetra-decanoyl-ACP + Coenzyme A ⇌ acyl carrier protein + fa3coa,Iso-C15:0 CoA Isopentadecanoyl-CoA  (cytosol)
   Genes: g.1182.peg.331

8. 12-methyl-tridecanoyl-ACP[acyl-carrier-protein] transferase, EC 2.3.1.180
   12-methyl-tridecanoyl-ACP + Coenzyme A ⇌ acyl carrier protein + fa1coa,Iso-C14:0 CoA Isotetradecanoyl-CoA  (cytosol)
   Genes: g.1182.peg.331

9. 3-methylbutanoyl-CoA[acyl-carrier-protein] transferase, EC 2.3.1.180
   acyl carrier protein + Isovaleryl-CoA ⇌ 3-methylbutanoyl-ACP,isovaleryl-ACP + Coenzyme A  (cytosol)
   Genes: g.1182.peg.331

10. hexadecanoyl-ACP[acyl-carrier-protein] transferase, EC 2.3.1.180
   Coenzyme A + Palmitoyl-ACP (n-C16:0ACP) ⇌ acyl carrier protein + Palmitoyl-CoA (n-C16:0CoA)  (cytosol)
   Genes: g.1182.peg.331

11. stearyl-ACP[acyl-carrier-protein] transferase, EC 2.3.1.180
   Coenzyme A + Octadecanoyl-ACP (n-C18:0ACP) ⇌ acyl carrier protein + Stearoyl-CoA (n-C18:0CoA)  (cytosol)
   Genes: g.1182.peg.331

12. tetradecanoyl-ACP[acyl-carrier-protein] transferase, EC 2.3.1.180
   Coenzyme A + Myristoyl-ACP (n-C14:0ACP) ⇌ acyl carrier protein + Tetradecanoyl-CoA (n-C14:0CoA)  (cytosol)
   Genes: g.1182.peg.331

13. myristoyl-1-acylglycerol-3-phosphate O-acyltransferase, EC 2.3.1.51
   1-tetradecanoyl-sn-glycerol 3-phosphate + Tetradecanoyl-CoA (n-C14:0CoA) → Coenzyme A + 1,2-ditetradecanoyl-sn-glycerol 3-phosphate  (cytosol)
   Genes: g.1182.peg.1220

14. CDP-diacylglycerol synthetase (n-C14:0), EC 2.7.7.41
   CTP + proton + 1,2-ditetradecanoyl-sn-glycerol 3-phosphate → CDP-1,2-ditetradecanoylglycerol + Diphosphate  (cytosol)
   Genes: g.1182.peg.1240

15. Phosphatidylglycerol synthase (n-C14:0), EC 2.7.8.5
   CDP-1,2-ditetradecanoylglycerol + Glycerol 3-phosphate → CMP + proton + Phosphatidylglycerophosphate (ditetradecanoyl, n-C14:0)  (cytosol)
   Genes: g.1182.peg.1480

16. phosphatidylglycerol phosphate phosphatase (n-C14:0), EC 3.1.3.27
   Water + Phosphatidylglycerophosphate (ditetradecanoyl, n-C14:0) → Phosphatidylglycerol (ditetradecanoyl, n-C14:0) + hydrogenphosphate  (cytosol)
   Genes: g.1182.peg.1502

17. myristoyl-cardiolipin synthase, EC 2.7.8.-
   2 Phosphatidylglycerol (ditetradecanoyl, n-C14:0) ⇌ cardiolipin (tetratetradecanoyl, n-C14:0) + Glycerol  (cytosol)
   Genes: g.1182.peg.1075

18. palmitoyl-cardiolipin synthase, EC 2.7.8.-
   2 Phosphatidylglycerol (dihexadecanoyl, n-C16:0) ⇌ cardiolipin (tetrahexadecanoyl, n-C16:0) + Glycerol  (cytosol)
   Genes: g.1182.peg.1075

19. stearoyl-cardiolipin synthase, EC 2.7.8.-
   2 Phosphatidylglycerol (dioctadecanoyl, n-C18:0) ⇌ cardiolipin (tetraoctadecanoyl, n-C18:0) + Glycerol  (cytosol)
   Genes: g.1182.peg.1075

20. anteisopentadecanoyl-cardiolipin synthase, EC 2.7.8.-
   2 Phosphatidylglycerol (12-methyl-tetradecanoyl, anteiso-C15) ⇌ cardiolipin (12-methyl-tetradecanoyl, anteiso-C15) + Glycerol  (cytosol)
   Genes: g.1182.peg.1075

21. anteisoheptadecanoyl-cardiolipin synthase, EC 2.7.8.-
   2 Phosphatidylglycerol (14-methyl-hexadecanoyl, anteiso-C17) ⇌ cardiolipin (14-methyl-hexadecanoyl, anteiso-C17) + Glycerol  (cytosol)
   Genes: g.1182.peg.1075

22. isotetradecanoyl-cardiolipin synthase, EC 2.7.8.-
   2 Phosphatidylglycerol (12-methyltridecanoyl, iso-C14) ⇌ cardiolipin (12-methyl-tridecanoyl, iso-C14) + Glycerol  (cytosol)
   Genes: g.1182.peg.1075

23. isopentadecanoyl-cardiolipin synthase, EC 2.7.8.-
   2 Phosphatidylglycerol (13-methyltetradecanoyl, iso-C15) ⇌ cardiolipin (13-methyl-tetradecanoyl, iso-C15) + Glycerol  (cytosol)
   Genes: g.1182.peg.1075

24. isohexadecanoyl-cardiolipin synthase, EC 2.7.8.-
   2 Phosphatidylglycerol (14-methylpentadecanoyl, iso-C16) ⇌ cardiolipin (14-methyl-pentadecanoyl, iso-C16) + Glycerol  (cytosol)
   Genes: g.1182.peg.1075

25. isoheptadecanoyl-cardiolipin synthase, EC 2.7.8.-
   2 Phosphatidylglycerol (15-methyl-hexadecanoyl, iso-C17) ⇌ cardiolipin (15-methyl-hexadecanoyl, iso-C17) + Glycerol  (cytosol)
   Genes: g.1182.peg.1075

26. Glycerol dehydrogenase, EC 1.1.1.6
   Glycerol + Nicotinamide adenine dinucleotide → glycerone + proton + Nicotinamide adenine dinucleotide - reduced  (cytosol)
   Genes: g.1182.peg.1018 or g.1182.peg.1018

27. Glycerol Kinase, EC 2.7.1.30
   ATP + Glycerol → ADP + Glycerol 3-phosphate + proton  (cytosol)
   Genes: g.1182.peg.167

28. glycerol-3-phosphate acyltransferase (C12:0), EC 2.3.1.15
   Dodecanoyl-ACP (n-C12:0ACP) + Glycerol 3-phosphate → 1-acyl-sn-glycerol 3-phosphate(2-) + acyl carrier protein  (cytosol)
   Genes: g.1182.peg.802 and g.1182.peg.1222

29. 1-tetradecanoyl-sn-glycerol 3-phosphate O-acyltransferase (n-C12:0), EC 2.3.1.51
   1-acyl-sn-glycerol 3-phosphate(2-) + Dodecanoyl-ACP (n-C12:0ACP) → acyl carrier protein + 1,2-didodecanoyl-sn-glycerol 3-phosphate  (cytosol)
   Genes: g.1182.peg.1220

30. CDP-diacylglycerol synthetase (n-C12:0), EC 2.7.7.41
   CTP + proton + 1,2-didodecanoyl-sn-glycerol 3-phosphate → CDP-1,2-didodecanoylglycerol + Diphosphate  (cytosol)
   Genes: g.1182.peg.1240

31. Phosphatidylglycerol synthase (n-C12:0), EC 2.7.8.5
   CDP-1,2-didodecanoylglycerol + Glycerol 3-phosphate → CMP + proton + Phosphatidylglycerophosphate (didodecanoyl, n-C12:0)  (cytosol)
   Genes: g.1182.peg.1480

32. phosphatidylglycerol phosphate phosphatase (n-C14:0), EC 3.1.3.27
   Water + Phosphatidylglycerophosphate (didodecanoyl, n-C12:0) → Phosphatidylglycerol (didodecanoyl, n-C12:0) + hydrogenphosphate  (cytosol)
   Genes: g.1182.peg.1502

33. Phosphatidylserine syntase (n-C12:0), EC 2.7.8.8
   CDP-1,2-didodecanoylglycerol + L-serine → CMP + proton + phosphatidylserine (didodecanoyl, n-C12:0)  (cytosol)
   Genes: g.1182.peg.2067

34. Phosphatidylserine decarboxylase (n-C12:0), EC 4.1.1.65
   proton + phosphatidylserine (didodecanoyl, n-C12:0) → Carbon dioxide + phosphatidylethanolamine (didodecanoyl, n-C12:0)  (cytosol)
   Genes: g.1182.peg.2189

35. Lysophospholipase L1 (2-acylglycerophosphotidate, n-C12:0), EC 3.1.1.5
   1-acyl-sn-glycerol 3-phosphate(2-) + Water → laurate + Glycerol 3-phosphate + proton  (cytosol)
   Genes: g.1182.peg.1007

36. glycerol-3-phosphate acyltransferase (C14:0), EC 2.3.1.15
   Glycerol 3-phosphate + Myristoyl-ACP (n-C14:0ACP) → 1-tetradecanoyl-sn-glycerol 3-phosphate + acyl carrier protein  (cytosol)
   Genes: g.1182.peg.802 and g.1182.peg.1222

37. 1-tetradecanoyl-sn-glycerol 3-phosphate O-acyltransferase (n-C14:0), EC 2.3.1.51
   1-tetradecanoyl-sn-glycerol 3-phosphate + Myristoyl-ACP (n-C14:0ACP) → acyl carrier protein + 1,2-ditetradecanoyl-sn-glycerol 3-phosphate  (cytosol)
   Genes: g.1182.peg.1220

38. Lysophospholipase L1 (2-acylglycerophosphotidate, n-C14:0), EC 3.1.1.5
   1-tetradecanoyl-sn-glycerol 3-phosphate + Water → Glycerol 3-phosphate + proton + tetradecanoate (n-C14:0)  (cytosol)
   Genes: g.1182.peg.1007

39. glycerol-3-phosphate acyltransferase (C14:1), EC 2.3.1.15
   Glycerol 3-phosphate + cis-tetradec-7-enoyl-[acyl-carrier protein] (n-C14:1) → 1-tetradec-7-enoyl-sn-glycerol 3-phosphate + acyl carrier protein  (cytosol)
   Genes: g.1182.peg.802 and g.1182.peg.1222

40. 1-tetradec-7-enoyl-sn-glycerol 3-phosphate O-acyltransferase (n-C14:1), EC 2.3.1.51
   1-tetradec-7-enoyl-sn-glycerol 3-phosphate + cis-tetradec-7-enoyl-[acyl-carrier protein] (n-C14:1) → acyl carrier protein + 1,2-ditetradec-7-enoyl-sn-glycerol 3-phosphate  (cytosol)
   Genes: g.1182.peg.1220

41. CDP-diacylglycerol synthetase (n-C14:1), EC 2.7.7.41
   CTP + proton + 1,2-ditetradec-7-enoyl-sn-glycerol 3-phosphate → CDP-1,2-ditetradec-7-enoylglycerol + Diphosphate  (cytosol)
   Genes: g.1182.peg.1240

42. Phosphatidylglycerol synthase (n-C14:1), EC 2.7.8.5
   CDP-1,2-ditetradec-7-enoylglycerol + Glycerol 3-phosphate → CMP + proton + Phosphatidylglycerophosphate (ditetradec-7-enoyl, n-C14:1)  (cytosol)
   Genes: g.1182.peg.1480

43. phosphatidylglycerol phosphate phosphatase (n-C14:1), EC 3.1.3.27
   Water + Phosphatidylglycerophosphate (ditetradec-7-enoyl, n-C14:1) → Phosphatidylglycerol (ditetradec-7-enoyl, n-C14:1) + hydrogenphosphate  (cytosol)
   Genes: g.1182.peg.1502

44. Phosphatidylserine syntase (n-C14:1), EC 2.7.8.8
   CDP-1,2-ditetradec-7-enoylglycerol + L-serine → CMP + proton + phosphatidylserine (ditetradec-7-enoyl, n-C14:1)  (cytosol)
   Genes: g.1182.peg.2067

45. Phosphatidylserine decarboxylase (n-C14:1), EC 4.1.1.65
   proton + phosphatidylserine (ditetradec-7-enoyl, n-C14:1) → Carbon dioxide + phosphatidylethanolamine (ditetradec-7-enoyl, n-C14:1)  (cytosol)
   Genes: g.1182.peg.2189

46. Lysophospholipase L1 (2-acylglycerophosphotidate, n-C14:1), EC 3.1.1.5
   1-tetradec-7-enoyl-sn-glycerol 3-phosphate + Water → Glycerol 3-phosphate + proton + tetradecenoate (n-C14:1)  (cytosol)
   Genes: g.1182.peg.1007

47. glycerol-3-phosphate acyltransferase (C16:0), EC 2.3.1.15
   Glycerol 3-phosphate + Palmitoyl-ACP (n-C16:0ACP) → 1-hexadecanoyl-sn-glycerol 3-phosphate + acyl carrier protein  (cytosol)
   Genes: g.1182.peg.1222 and g.1182.peg.802

48. palmitoyl-1-acylglycerol-3-phosphate O-acyltransferase, EC 2.3.1.51
   1-hexadecanoyl-sn-glycerol 3-phosphate + Palmitoyl-CoA (n-C16:0CoA) → Coenzyme A + 1,2-dihexadecanoyl-sn-glycerol 3-phosphate  (cytosol)
   Genes: g.1182.peg.1220

49. CDP-diacylglycerol synthetase (n-C16:0), EC 2.7.7.41
   CTP + proton + 1,2-dihexadecanoyl-sn-glycerol 3-phosphate → CDP-1,2-dihexadecanoylglycerol + Diphosphate  (cytosol)
   Genes: g.1182.peg.1240

50. Phosphatidylglycerol synthase (n-C16:0), EC 2.7.8.5
   CDP-1,2-dihexadecanoylglycerol + Glycerol 3-phosphate → CMP + proton + Phosphatidylglycerophosphate (dihexadecanoyl, n-C16:0)  (cytosol)
   Genes: g.1182.peg.1480

51. phosphatidylglycerol phosphate phosphatase (n-C16:0), EC 3.1.3.27
   Water + Phosphatidylglycerophosphate (dihexadecanoyl, n-C16:0) → Phosphatidylglycerol (dihexadecanoyl, n-C16:0) + hydrogenphosphate  (cytosol)
   Genes: g.1182.peg.1502

52. Phosphatidylserine syntase (n-C16:0), EC 2.7.8.8
   CDP-1,2-dihexadecanoylglycerol + L-serine → CMP + proton + phosphatidylserine (dihexadecanoyl, n-C16:0)  (cytosol)
   Genes: g.1182.peg.2067

53. Phosphatidylserine decarboxylase (n-C16:0), EC 4.1.1.65
   proton + phosphatidylserine (dihexadecanoyl, n-C16:0) → Carbon dioxide + phosphatidylethanolamine (dihexadecanoyl, n-C16:0)  (cytosol)
   Genes: g.1182.peg.2189

54. 1-hexadecanoyl-sn-glycerol 3-phosphate O-acyltransferase (n-C16:0), EC 2.3.1.51
   1-hexadecanoyl-sn-glycerol 3-phosphate + Palmitoyl-ACP (n-C16:0ACP) → acyl carrier protein + 1,2-dihexadecanoyl-sn-glycerol 3-phosphate  (cytosol)
   Genes: g.1182.peg.1220

55. Lysophospholipase L1 (2-acylglycerophosphotidate, n-C16:0), EC 3.1.1.5
   1-hexadecanoyl-sn-glycerol 3-phosphate + Water → Glycerol 3-phosphate + proton + Hexadecanoate (n-C16:0)  (cytosol)
   Genes: g.1182.peg.1007

56. glycerol-3-phosphate acyltransferase (C16:1), EC 2.3.1.15
   Glycerol 3-phosphate + cis-hexadec-9-enoyl-[acyl-carrier protein] (n-C16:1) → 1-hexadec-9-enoyl-sn-glycerol 3-phosphate + acyl carrier protein  (cytosol)
   Genes: g.1182.peg.802 and g.1182.peg.1222

57. 1-hexadec-7-enoyl-sn-glycerol 3-phosphate O-acyltransferase (n-C16:1), EC 2.3.1.51
   1-hexadec-9-enoyl-sn-glycerol 3-phosphate + cis-hexadec-9-enoyl-[acyl-carrier protein] (n-C16:1) → acyl carrier protein + 1,2-dihexadec-9-enoyl-sn-glycerol 3-phosphate  (cytosol)
   Genes: g.1182.peg.1220

58. CDP-diacylglycerol synthetase (n-C16:1), EC 2.7.7.41
   CTP + proton + 1,2-dihexadec-9-enoyl-sn-glycerol 3-phosphate → CDP-1,2-dihexadec-9-enoylglycerol + Diphosphate  (cytosol)
   Genes: g.1182.peg.1240

59. Phosphatidylglycerol synthase (n-C16:1), EC 2.7.8.5
   CDP-1,2-dihexadec-9-enoylglycerol + Glycerol 3-phosphate → CMP + proton + Phosphatidylglycerophosphate (dihexadec-9-enoyl, n-C16:1)  (cytosol)
   Genes: g.1182.peg.1480

60. phosphatidylglycerol phosphate phosphatase (n-C16:1), EC 3.1.3.27
   Water + Phosphatidylglycerophosphate (dihexadec-9-enoyl, n-C16:1) → Phosphatidylglycerol (dihexadec-9-enoyl, n-C16:1) + hydrogenphosphate  (cytosol)
   Genes: g.1182.peg.1502

61. Phosphatidylserine syntase (n-C16:1), EC 2.7.8.8
   CDP-1,2-dihexadec-9-enoylglycerol + L-serine → CMP + proton + phosphatidylserine (dihexadec-9-enoyl, n-C16:1)  (cytosol)
   Genes: g.1182.peg.2067

62. Phosphatidylserine decarboxylase (n-C16:1), EC 4.1.1.65
   proton + phosphatidylserine (dihexadec-9-enoyl, n-C16:1) → Carbon dioxide + phosphatidylethanolamine (dihexadec-9enoyl, n-C16:1)  (cytosol)
   Genes: g.1182.peg.2189

63. Lysophospholipase L1 (2-acylglycerophosphotidate, n-C16:1), EC 3.1.1.5
   1-hexadec-9-enoyl-sn-glycerol 3-phosphate + Water → Glycerol 3-phosphate + proton + Hexadecenoate (n-C16:1)  (cytosol)
   Genes: g.1182.peg.1007

64. glycerol-3-phosphate acyltransferase (C18:0), EC 2.3.1.15
   Glycerol 3-phosphate + Octadecanoyl-ACP (n-C18:0ACP) → 1-octadecanoyl-sn-glycerol 3-phosphate + acyl carrier protein  (cytosol)
   Genes: g.1182.peg.1222 and g.1182.peg.802

65. stearoyl-1-acylglycerol-3-phosphate O-acyltransferase, EC 2.3.1.51
   1-octadecanoyl-sn-glycerol 3-phosphate + Stearoyl-CoA (n-C18:0CoA) → Coenzyme A + 1,2-dioctadecanoyl-sn-glycerol 3-phosphate  (cytosol)
   Genes: g.1182.peg.1220

66. CDP-diacylglycerol synthetase (n-C18:0), EC 2.7.7.41
   CTP + proton + 1,2-dioctadecanoyl-sn-glycerol 3-phosphate → CDP-1,2-dioctadecanoylglycerol + Diphosphate  (cytosol)
   Genes: g.1182.peg.1240

67. Phosphatidylglycerol synthase (n-C18:0), EC 2.7.8.5
   CDP-1,2-dioctadecanoylglycerol + Glycerol 3-phosphate → CMP + proton + Phosphatidylglycerophosphate (dioctadecanoyl, n-C18:0)  (cytosol)
   Genes: g.1182.peg.1480

68. phosphatidylglycerol phosphate phosphatase (n-C18:0), EC 3.1.3.27
   Water + Phosphatidylglycerophosphate (dioctadecanoyl, n-C18:0) → Phosphatidylglycerol (dioctadecanoyl, n-C18:0) + hydrogenphosphate  (cytosol)
   Genes: g.1182.peg.1502

69. Phosphatidylserine syntase (n-C18:0), EC 2.7.8.8
   CDP-1,2-dioctadecanoylglycerol + L-serine → CMP + proton + phosphatidylserine (dioctadecanoyl, n-C18:0)  (cytosol)
   Genes: g.1182.peg.2067

70. Phosphatidylserine decarboxylase (n-C18:0), EC 4.1.1.65
   proton + phosphatidylserine (dioctadecanoyl, n-C18:0) → Carbon dioxide + phosphatidylethanolamine (dioctadecanoyl, n-C18:0)  (cytosol)
   Genes: g.1182.peg.2189

71. Phosphatidate phosphatase (n-C18:0), EC 3.1.3.4
   Water + 1,2-dioctadecanoyl-sn-glycerol 3-phosphate → 1,2-Diacyl-sn-glycerol (dioctadecanoyl, n-C18:0) + hydrogenphosphate  (cytosol)

72. diacylglycerol kinase (n-C18:0), EC 2.7.1.107
   1,2-Diacyl-sn-glycerol (dioctadecanoyl, n-C18:0) + ATP → ADP + proton + 1,2-dioctadecanoyl-sn-glycerol 3-phosphate  (cytosol)
   Genes: g.1182.peg.689

73. 1-octadecanoyl-sn-glycerol 3-phosphate O-acyltransferase (n-C18:0), EC 2.3.1.51
   1-octadecanoyl-sn-glycerol 3-phosphate + Octadecanoyl-ACP (n-C18:0ACP) → acyl carrier protein + 1,2-dioctadecanoyl-sn-glycerol 3-phosphate  (cytosol)
   Genes: g.1182.peg.1220

74. Lysophospholipase L1 (2-acylglycerophosphotidate, n-C18:0), EC 3.1.1.5
   1-octadecanoyl-sn-glycerol 3-phosphate + Water → Glycerol 3-phosphate + proton + octadecanoate (n-C18:0)  (cytosol)
   Genes: g.1182.peg.1007

75. glycerol-3-phosphate acyltransferase (C18:1), EC 2.3.1.15
   Glycerol 3-phosphate + cis-octadec-11-enoyl-[acyl-carrier protein] (n-C18:1) → 1-octadec-11-enoyl-sn-glycerol 3-phosphate + acyl carrier protein  (cytosol)
   Genes: g.1182.peg.802 and g.1182.peg.1222

76. 1-octadec-7-enoyl-sn-glycerol 3-phosphate O-acyltransferase (n-C18:1), EC 2.3.1.51
   1-octadec-11-enoyl-sn-glycerol 3-phosphate + cis-octadec-11-enoyl-[acyl-carrier protein] (n-C18:1) → acyl carrier protein + 1,2-dioctadec-11-enoyl-sn-glycerol 3-phosphate  (cytosol)
   Genes: g.1182.peg.1220

77. CDP-diacylglycerol synthetase (n-C18:1), EC 2.7.7.41
   CTP + proton + 1,2-dioctadec-11-enoyl-sn-glycerol 3-phosphate → CDP-1,2-dioctadec-11-enoylglycerol + Diphosphate  (cytosol)
   Genes: g.1182.peg.1240

78. Phosphatidylglycerol synthase (n-C18:1), EC 2.7.8.5
   CDP-1,2-dioctadec-11-enoylglycerol + Glycerol 3-phosphate → CMP + proton + Phosphatidylglycerophosphate (dioctadec-11-enoyl, n-C18:1)  (cytosol)
   Genes: g.1182.peg.1480

79. phosphatidylglycerol phosphate phosphatase (n-C18:1), EC 3.1.3.27
   Water + Phosphatidylglycerophosphate (dioctadec-11-enoyl, n-C18:1) → Phosphatidylglycerol (dioctadec-11-enoyl, n-C18:1) + hydrogenphosphate  (cytosol)
   Genes: g.1182.peg.1502

80. Phosphatidylserine syntase (n-C18:1), EC 2.7.8.8
   CDP-1,2-dioctadec-11-enoylglycerol + L-serine → CMP + proton + phosphatidylserine (dioctadec-11-enoyl, n-C18:1)  (cytosol)
   Genes: g.1182.peg.2067

81. Phosphatidylserine decarboxylase (n-C18:1), EC 4.1.1.65
   proton + phosphatidylserine (dioctadec-11-enoyl, n-C18:1) → Carbon dioxide + phosphatidylethanolamine (dioctadec-11-enoyl, n-C18:1)  (cytosol)
   Genes: g.1182.peg.2189

82. Lysophospholipase L1 (2-acylglycerophosphotidate, n-C18:1), EC 3.1.1.5
   1-octadec-11-enoyl-sn-glycerol 3-phosphate + Water → Glycerol 3-phosphate + proton + octadecenoate (n-C18:1)  (cytosol)
   Genes: g.1182.peg.1007

83. anteisopentadecanoyl-glycerol-3-phosphate O-acyltransferase, EC 2.3.1.15
   fa4coa,Anteiso-C15:0 CoA Anteisopentadecanoyl-CoA + Glycerol 3-phosphate + proton → 1-anteisopentadecanoyl-sn-glycerol 3-phosphate (12-methyl-tetradecanoyl, anteiso-C15) + Coenzyme A  (cytosol)
   Genes: g.1182.peg.1222 and g.1182.peg.802

84. anteisopentadecanoyl-1-acylglycerol-3-phosphate O-acyltransferase, EC 2.3.1.51
   1-anteisopentadecanoyl-sn-glycerol 3-phosphate (12-methyl-tetradecanoyl, anteiso-C15) + fa4coa,Anteiso-C15:0 CoA Anteisopentadecanoyl-CoA → Coenzyme A + proton + 1,2-dianteisopentadecanoyl-sn-glycerol 3-phosphate (12-methyl-tetradecanoyl, anteiso-C15)  (cytosol)
   Genes: g.1182.peg.1220

85. anteisopentadecanoyl-phosphatidate cytidylyltransferase, EC 2.7.7.41
   CTP + proton + 1,2-dianteisopentadecanoyl-sn-glycerol 3-phosphate (12-methyl-tetradecanoyl, anteiso-C15) → CDP-1,2-dianteisopentadecanoylglycerol (12-methyl-tetradecanoyl, anteiso-C15) + Diphosphate  (cytosol)
   Genes: g.1182.peg.1240

86. anteisopentadecanoyl-CDPdiacylglycerolsn-glycerol-3-phosphate 3-phosphatidyltransferase, EC 2.7.8.5
   CDP-1,2-dianteisopentadecanoylglycerol (12-methyl-tetradecanoyl, anteiso-C15) + Glycerol 3-phosphate → CMP + proton + Phosphatidylglycerophosphate (12-methyl-tetradecanoyl, anteiso-C15)  (cytosol)
   Genes: g.1182.peg.1480

87. anteisopentadecanoyl-Phosphatidylglycerophosphate phosphohydrolase, EC 3.1.3.27
   Water + Phosphatidylglycerophosphate (12-methyl-tetradecanoyl, anteiso-C15) → Phosphatidylglycerol (12-methyl-tetradecanoyl, anteiso-C15) + hydrogenphosphate  (cytosol)
   Genes: g.1182.peg.1502

88. anteisopentadecanoyl-CDPdiacylglycerol-serine O-phosphatidyltransferase, EC 2.7.8.8
   CDP-1,2-dianteisopentadecanoylglycerol (12-methyl-tetradecanoyl, anteiso-C15) + L-serine → CMP + proton + Phosphatidylserine (12-methyl-tetradecanoyl, anteiso-C15)  (cytosol)
   Genes: g.1182.peg.2067

89. anteisopentadecanoyl-phosphatidylserine decarboxylase, EC 4.1.1.65
   proton + Phosphatidylserine (12-methyl-tetradecanoyl, anteiso-C15) → Carbon dioxide + Phosphatidylethanolamine (12-methyl-tetradecanoyl, anteiso-C15)  (cytosol)
   Genes: g.1182.peg.2189

90. anteisoheptadecanoyl-glycerol-3-phosphate O-acyltransferase, EC 2.3.1.15
   fa12coa,Anteiso-C17:0 CoA Anteisoheptadecanoyl-CoA + Glycerol 3-phosphate → 1-anteisoheptadecanoyl-sn-glycerol 3-phosphate (14-methyl-hexadecanoyl, anteiso-C17) + Coenzyme A  (cytosol)
   Genes: g.1182.peg.802 and g.1182.peg.1222

91. anteisoheptadecanoyl-1-acylglycerol-3-phosphate O-acyltransferase, EC 2.3.1.51
   1-anteisoheptadecanoyl-sn-glycerol 3-phosphate (14-methyl-hexadecanoyl, anteiso-C17) + fa12coa,Anteiso-C17:0 CoA Anteisoheptadecanoyl-CoA → Coenzyme A + 1,2-dianteisoheptadecanoyl-sn-glycerol 3-phosphate (14-methyl-hexadecanoyl, anteiso-C17)  (cytosol)
   Genes: g.1182.peg.1220

92. anteisoheptadecanoyl-phosphatidate cytidylyltransferase, EC 2.7.7.41
   CTP + proton + 1,2-dianteisoheptadecanoyl-sn-glycerol 3-phosphate (14-methyl-hexadecanoyl, anteiso-C17) → CDP-1,2-dianteisoheptadecanoylglycerol (14-methyl-hexadecanoyl, anteiso-C17) + Diphosphate  (cytosol)
   Genes: g.1182.peg.1240

93. anteisoheptadecanoyl-CDPdiacylglycerolsn-glycerol-3-phosphate 3-phosphatidyltransferase, EC 2.7.8.5
   CDP-1,2-dianteisoheptadecanoylglycerol (14-methyl-hexadecanoyl, anteiso-C17) + Glycerol 3-phosphate → CMP + proton + Phosphatidylglycerophosphate (14-methyl-hexadecanoyl, anteiso-C17)  (cytosol)
   Genes: g.1182.peg.1480

94. anteisoheptadecanoyl-Phosphatidylglycerophosphate phosphohydrolase, EC 3.1.3.27
   Water + Phosphatidylglycerophosphate (14-methyl-hexadecanoyl, anteiso-C17) → Phosphatidylglycerol (14-methyl-hexadecanoyl, anteiso-C17) + hydrogenphosphate  (cytosol)
   Genes: g.1182.peg.1502

95. anteisoheptadecanoyl-CDPdiacylglycerol-serine O-phosphatidyltransferase, EC 2.7.8.8
   CDP-1,2-dianteisoheptadecanoylglycerol (14-methyl-hexadecanoyl, anteiso-C17) + L-serine → CMP + proton + Phosphatidylserine (14-methyl-hexadecanoyl, anteiso-C17)  (cytosol)
   Genes: g.1182.peg.2067

96. anteisoheptadecanoyl-phosphatidylserine decarboxylase, EC 4.1.1.65
   proton + Phosphatidylserine (14-methyl-hexadecanoyl, anteiso-C17) → Carbon dioxide + Phosphatidylethanolamine (14-methyl-hexadecanoyl, anteiso-C17)  (cytosol)
   Genes: g.1182.peg.2189